One subsystem of S97_minglc_871_04-11-2021 (andreas-wagner-uzh/community-assembly-2022), a genome-scale metabolic model of an organism or community that the file does not name: 4 reactions.
The model file names no subsystems; reactions are grouped by the subsystem or pathway that their identifiers have in BiGG, VMH, KEGG or MetaCyc, so a group may be only a fragment of its pathway.

1. Sedoheptulose-7-phosphate:D-glyceraldehyde-3-phosphate
   Glyceraldehyde3-phosphate + s7p -> ribose-5-phosphate + D-Xylulose5-phosphate  (cytosol)

2. D-Ribose 1,5-phosphomutase
   ribose-5-phosphate -> Ribose 1-phosphate  (cytosol)

3. D-Xylulose 5-phosphate D-glyceraldehyde-3-phosphate-lyase
   Phosphate + D-Xylulose5-phosphate -> H2O + Glyceraldehyde3-phosphate + actp  (cytosol)

4. Sedoheptulose-7-phosphate:D-glyceraldehyde-3-phosphate
   Glyceraldehyde3-phosphate + s7p <-> D-fructose-6-phosphate + D-Erythrose4-phosphate  (cytosol)

Subsystem: Pentose phosphate pathway